A KEGG organism pathway
Organism: Achromobacter xylosoxidans NBRC 15126 = ATCC 27061 (Prokaryotes > Bacteria > Betaproteobacteria > Achromobacter)
Projected from a reference pathway through KEGG orthologs, so not all of it need apply to this organism.
Only part of this genome's gene assignments is listed here.

Reactions
2-Hydroxymuconate semialdehyde => 2-Hydroxymuconate. 2-Hydroxymuconate semialdehyde + NAD+ + H2O <=> 2-Hydroxymuconate + NADH + H+ (R02762, EC 1.2.1.85). Catalysed by aminomuconate-semialdehyde/2-hydroxymuconate-6-semialdehyde dehydrogenase: AX27061_5279.
2-Hydroxy-5-methyl-cis,cis-muconic semialdehyde => 2-Hydroxy-5-methyl-cis,cis-muconate. 2-Hydroxy-5-methyl-cis,cis-muconic semialdehyde + NAD+ + H2O <=> 2-Hydroxy-5-methyl-cis,cis-muconate + NADH + H+ (R05353, EC 1.2.1.85). Catalysed by aminomuconate-semialdehyde/2-hydroxymuconate-6-semialdehyde dehydrogenase: AX27061_5279.
trans-Cinnamate => cis-3-(3-Carboxyethenyl)-3,5-cyclohexadiene-1,2-diol. trans-Cinnamate + Oxygen + NADH + H+ <=> cis-3-(3-Carboxyethenyl)-3,5-cyclohexadiene-1,2-diol + NAD+ (R06783, EC 1.14.12.19). Catalysed by 3-phenylpropionate/trans-cinnamate dioxygenase ferredoxin reductase component: AX27061_2913.
trans-2,3-Dihydroxycinnamate => 2-Hydroxy-6-ketononatrienedioate. trans-2,3-Dihydroxycinnamate + Oxygen <=> 2-Hydroxy-6-ketononatrienedioate (R06788, EC 1.13.11.16). Catalysed by 2,3-dihydroxyphenylpropionate 1,2-dioxygenase: AX27061_4150.
Naphthalene => cis-1,2-Dihydronaphthalene-1,2-diol. Naphthalene + Oxygen + NADH + H+ <=> cis-1,2-Dihydronaphthalene-1,2-diol + NAD+ (R02968, EC 1.14.12.12). Catalysed by naphthalene 1,2-dioxygenase ferredoxin component: AX27061_0964.
cis,cis-Muconate <=> (S)-5-Oxo-2,5-dihydrofuran-2-acetate (R06989, EC 5.5.1.1). Catalysed by muconate cycloisomerase: AX27061_3047.
2-Hydroxycyclohexane-1-carbonyl-CoA => 2-Oxocyclohexane-1-carbonyl-CoA. 2-Hydroxycyclohexane-1-carbonyl-CoA + NAD+ <=> 2-Oxocyclohexane-1-carbonyl-CoA + NADH + H+ (R05582, EC 1.1.1.-). Catalysed by 2-hydroxycyclohexanecarboxyl-CoA dehydrogenase: AX27061_4764.
3-Methyl-cis,cis-hexadienedioate <=> 3-Methylmuconolactone (R09229, EC 5.5.1.1). Catalysed by muconate cycloisomerase: AX27061_3047.
2-Carboxy-2,5-dihydro-5-oxofuran-2-acetate => 2-Oxo-2,3-dihydrofuran-5-acetate. 2-Carboxy-2,5-dihydro-5-oxofuran-2-acetate <=> 2-Oxo-2,3-dihydrofuran-5-acetate + CO2 (R03470, EC 4.1.1.44). Catalysed by 4-carboxymuconolactone decarboxylase: AX27061_1865, AX27061_3555.
Phenol => 4-Hydroxybenzoate. 4-Hydroxybenzoate <=> Phenol + CO2 (R01238, EC 4.1.1.61). Catalysed by flavin prenyltransferase: AX27061_5656.
3-(2,3-Dihydroxyphenyl)propanoate => 2-Hydroxy-6-oxonona-2,4-diene-1,9-dioate. 3-(2,3-Dihydroxyphenyl)propanoate + Oxygen <=> 2-Hydroxy-6-oxonona-2,4-diene-1,9-dioate (R04376, EC 1.13.11.16). Catalysed by 2,3-dihydroxyphenylpropionate 1,2-dioxygenase: AX27061_4150.
Phenylpropanoate => cis-3-(Carboxy-ethyl)-3,5-cyclo-hexadiene-1,2-diol. Phenylpropanoate + Oxygen + NADH + H+ <=> cis-3-(Carboxy-ethyl)-3,5-cyclo-hexadiene-1,2-diol + NAD+ (R06782, EC 1.14.12.19). Catalysed by 3-phenylpropionate/trans-cinnamate dioxygenase ferredoxin reductase component: AX27061_2913.
1-Methylnaphthalene => cis-1,2-Dihydroxy-1,2-dihydro-8-methylnaphthalene. 1-Methylnaphthalene + Oxygen + NADH + H+ <=> cis-1,2-Dihydroxy-1,2-dihydro-8-methylnaphthalene + NAD+ (R06909, EC 1.14.12.12). Catalysed by naphthalene 1,2-dioxygenase ferredoxin component: AX27061_0964.
1-Hydroxymethylnaphthalene => 1-Naphthaldehyde. 1-Hydroxymethylnaphthalene + NAD+ <=> 1-Naphthaldehyde + NADH + H+ (R06917, EC 1.1.1.1). Catalysed by S-(hydroxymethyl)glutathione dehydrogenase / alcohol dehydrogenase: AX27061_0288.
(2-Naphthyl)methanol => 2-Naphthaldehyde. (2-Naphthyl)methanol + NAD+ <=> 2-Naphthaldehyde + NADH + H+ (R06927, EC 1.1.1.1). Catalysed by S-(hydroxymethyl)glutathione dehydrogenase / alcohol dehydrogenase: AX27061_0288.
Nitrobenzene => Catechol. Nitrobenzene + Oxygen + NADH + H+ <=> Catechol + Nitrite + NAD+ (R07706, EC 1.14.12.23). Catalysed by naphthalene 1,2-dioxygenase ferredoxin component: AX27061_0964.
2,4-Dinitrotoluene => 4-Methyl-5-nitrocatechol. 2,4-Dinitrotoluene + NADH + Oxygen + H+ <=> 4-Methyl-5-nitrocatechol + NAD+ + Nitrite (R09233, EC 1.14.12.24). Catalysed by naphthalene 1,2-dioxygenase ferredoxin component: AX27061_0964.

Name of this pathway: Degradation of aromatic compounds - Achromobacter xylosoxidans NBRC 15126 = ATCC 27061
KEGG pathway axn01220
Class: Pathway map

Microorganisms are known to be capable of degrading diverse chemical substances including man-made chemicals in the environment that are mostly aromatic compounds. This diagram illustrates combination patterns of reaction modules for biodegradation of aromatic compounds, consisting of three main types of ring dihydroxylation modules, followed by meta- or ortho-cleavage modules, together with an optional preprocessing module for converting methyl group to carboxyl group on the aromatic ring.
